Nucleotides in an organism or community that the file does not name
Subsystem of GCF_019125695.1 (pascalaldo/bigg_models_data), a genome-scale metabolic model of an organism or community that the file does not name. It holds 3 reactions and 2 genes.
The model file names no subsystems; reactions are grouped by the subsystem or pathway that their identifiers have in BiGG, VMH, KEGG or MetaCyc, so a group may be only a fragment of its pathway.

- DAMP + DATP <=> 2 DADP in the cytosol. Adenylate kinase (d form), encoded by CLOINNGCF_019125695_02350.
- ADPglucose + H2O => AMP + D-Glucose 1-phosphate + 2 H+ in the cytosol. ADPglucose diphosphatase (EC 3.6.1.13, 3.6.1.21, 3.6.1.9), no gene assigned.
- ATP + DIDP; 2'-deoxyinosine-5'-diphosphate(3-) <=> ADP + DITP(4-) in the cytosol. Nucleoside-diphosphate kinase (ATP dIDP) (EC 2.7.4.6), encoded by CLOINNGCF_019125695_11005.